A KEGG organism pathway
Organism: Cedecea neteri M006 (Prokaryotes > Bacteria > Enterobacteria > Cedecea)
Derived from the reference map by orthology, which does not show that the pathway is active here.

Reactions:
- Urea => Urea-1-carboxylate. ATP + Urea + HCO3- <=> ADP + Orthophosphate + Urea-1-carboxylate (R00774, EC 6.3.4.6). Catalysed by urea/guanidine carboxylase: LH23_17715.
- Urea-1-carboxylate => CO2. Urea-1-carboxylate + H2O <=> 2 CO2 + 2 Ammonia (R00005, EC 3.5.1.54). Catalysed by allophanate hydrolase: LH23_17720.
- Biuret => Urea-1-carboxylate. Biuret + H2O <=> Urea-1-carboxylate + Ammonia (R05563, EC 3.5.1.84). Catalysed by biuret amidohydrolase: LH23_23140.
- ATP + Guanidine + HCO3- <=> ADP + Orthophosphate + Carboxyguanidine (R13626, EC 6.3.4.26). Catalysed by urea/guanidine carboxylase: LH23_17715.

Name of this pathway: Atrazine degradation - Cedecea neteri M006
KEGG pathway cem00791
Class: Metabolism > Xenobiotics biodegradation and metabolism
